Cysteine and methionine metabolism in Burkholderia cenocepacia (strain HI2424)
Subsystem of Path2Models BMID000000141155, a genome-scale metabolic model of Burkholderia cenocepacia (strain HI2424). It holds 36 reactions and 52 genes.
The model assigns no subsystems; reactions are grouped by the KEGG pathway of their KEGG reaction, so a group may be only a fragment of its pathway. Arrows are two-way because the pipeline did not curate directions.

- ATP + L-aspartate(1-) <-> 4-phosphonato-L-aspartic acid(2-) + ADP in the intracellular. ATP:L-aspartate 4-phosphotransferase (EC 2.7.2.4), encoded by Bcen2424_2074 or MetaCyc_GHR7_2132_MONOMER.
- H(+) + 4-phosphonato-L-aspartic acid(2-) + NADPH <-> L-aspartate 4-semialdehyde + NADP(+) + phosphate in the intracellular. L-Aspartate-4-semialdehyde:NADP+ oxidoreductase (phosphorylating) (EC 1.2.1.11), encoded by Bcen2424_3953 or MetaCyc_GHR7_4027_MONOMER.
- H(+) + NADH(2-) + L-aspartate 4-semialdehyde <-> L-homoserine zwitterion + NAD(+) in the intracellular. L-Homoserine:NAD+ oxidoreductase (EC 1.1.1.3), encoded by Bcen2424_1854.
- H(+) + L-aspartate 4-semialdehyde + NADPH <-> L-homoserine zwitterion + NADP(+) in the intracellular. L-homoserine:NADP+ oxidoreductase (EC 1.1.1.3), encoded by Bcen2424_1854 or MetaCyc_GHR7_1901_MONOMER.
- CoA + O-acetyl-L-homoserine zwitterion <-> acetyl-CoA(4-) + L-homoserine zwitterion in the intracellular. Acetyl-CoA:L-homoserine O-acetyltransferase (EC 2.3.1.31), encoded by Bcen2424_3099 or MetaCyc_GHR7_3170_MONOMER.
- CoA + O-acetyl-L-serine zwitterion <-> acetyl-CoA(4-) + L-serine in the intracellular. acetyl-CoA:L-serine O-acetyltransferase (EC 2.3.1.30), encoded by Bcen2424_2083 or Bcen2424_3514 or Bcen2424_5741 or MetaCyc_GHR7_3586_MONOMER or MetaCyc_GHR7_5821_MONOMER or MetaCyc_GHR7_2141_MONOMER.
- 2-aminoacrylic acid + H2O <-> L-serine in the intracellular. L-Serine hydro-lyase (EC 4.3.1.17), encoded by Bcen2424_0142 or Bcen2424_5152.
- adenine + 5-S-methyl-5-thio-alpha-D-ribofuranose <-> 5'-S-methyl-5'-thioadenosine + H2O in the intracellular. Methylthioadenosine methylthioribohydrolase (EC 3.2.2.16, 3.2.2.9), encoded by Bcen2424_1443.
- H(+) + spermidine(3+) + 5'-S-methyl-5'-thioadenosine <-> putrescine + S-adenosylmethioninaminium in the intracellular. S-adenosylmethioninamine:putrescine 3-aminopropyltransferase (EC 2.5.1.16), encoded by Bcen2424_0637 or Bcen2424_4893 or Bcen2424_6557 or MetaCyc_GHR7_4967_MONOMER or MetaCyc_GHR7_659_MONOMER.
- H(+) + S-adenosyl-L-methionine <-> CO(2) + S-adenosylmethioninaminium in the intracellular. S-adenosyl-L-methionine carboxy-lyase [(5-deoxy-5-adenosyl)(3-aminopropyl)methylsulfonium-forming] (EC 4.1.1.50), encoded by Bcen2424_4889 or MetaCyc_GHR7_4963_MONOMER.
- H(+) + 5'-S-methyl-5'-thioadenosine + spermine(4+) <-> spermidine(3+) + S-adenosylmethioninaminium in the intracellular. S-adenosylmethioninamine:spermidine 3-aminopropyltransferase (EC 2.5.1.16, 2.5.1.22), encoded by Bcen2424_0637 or Bcen2424_4893 or Bcen2424_6557 or MetaCyc_GHR7_659_MONOMER.
- H2O + L-cystathionine dizwitterion <-> homocysteine zwitterion + NH4(+) + pyruvate in the intracellular. L-cystathionine L-homocysteine-lyase (deaminating; pyruvate-forming) (EC 4.4.1.8), encoded by Bcen2424_1779 or Bcen2424_3263 or MetaCyc_GHR7_1825_MONOMER.
- O-succinyl-L-homoserinate(1-) + hydrogen sulfide <-> homocysteine zwitterion + succinate(2-) in the intracellular. O4-succinyl-L-homoserine:hydrogen sulfide S-(3-amino-3-carboxypropyl)transferase (EC 2.5.1.-, 2.5.1.48, 4.2.99.9), encoded by Bcen2424_3966.
- L-methionine zwitterion + (6S)-5,6,7,8-tetrahydrofolate <-> homocysteine zwitterion + 5-methyltetrahydrofolate(2-) in the intracellular. 5-Methyltetrahydrofolate:L-homocysteine S-methyltransferase (EC 2.1.1.13, 2.1.1.14), encoded by Bcen2424_2916 or Bcen2424_2917 or Bcen2424_5286 or MetaCyc_GHR7_2987_MONOMER or MetaCyc_GHR7_2988_MONOMER.
- homocysteine zwitterion + 5-methyltetrahydropteroyltri-L-glutamate(4-) <-> tetrahydropteroyltri-L-glutamate(4-) + L-methionine zwitterion in the intracellular. 5-Methyltetrahydropteroyltri-L-glutamate:L-homocysteine S-methyltransferase (EC 2.1.1.14), encoded by Bcen2424_5286 or Bcen2424_2916 or Bcen2424_2917 or MetaCyc_GHR7_5361_MONOMER.
- 4-methylthio-2-oxobutanoate + L-glutamate <-> 2-oxoglutarate + L-methionine zwitterion in the intracellular. R07396 (EC 2.6.1.2, 2.6.1.42, 2.6.1.5, 2.6.1.57, 2.6.1.6, 2.6.1.73), encoded by Bcen2424_2211 or Bcen2424_4350.
- 2-oxoglutarate + L-cysteate(1-) <-> 3-sulfonatopyruvate(2-) + L-glutamate in the intracellular. L-cysteate:2-oxoglutarate aminotransferase (EC 2.6.1.1), encoded by MetaCyc_GHR7_1536_MONOMER.
- H2O + ATP + L-methionine zwitterion <-> diphosphate(3-) + S-adenosyl-L-methionine + phosphate in the intracellular. ATP:L-methionine S-adenosyltransferase (EC 2.5.1.6), encoded by Bcen2424_3081 or MetaCyc_GHR7_3152_MONOMER.
- H(+) + S-adenosyl-L-homocysteine + L-methionine zwitterion <-> homocysteine zwitterion + S-adenosyl-L-methionine in the intracellular. S-Adenosyl-L-methionine:L-homocysteine S-methyltransferase (EC 2.1.1.-, 2.1.1.10), encoded by Bcen2424_2916 or Bcen2424_2917 or Bcen2424_5286.
- H(+) + a DNA 5-methylcytosine + S-adenosyl-L-homocysteine <-> DNA-Cytosines + S-adenosyl-L-methionine in the intracellular. S-Adenosyl-L-methionine:DNA (cytosine-5-)-methyltransferase (EC 2.1.1.37), encoded by MetaCyc_GHR7_6_MONOMER.
- S-adenosyl-L-homocysteine + H2O <-> homocysteine zwitterion + adenosine in the intracellular. S-Adenosyl-L-homocysteine hydrolase (EC 3.3.1.1), encoded by Bcen2424_0272 or MetaCyc_GHR7_277_MONOMER.
- O-acetyl-L-homoserine zwitterion + hydrogen sulfide <-> homocysteine zwitterion + acetate in the intracellular. O-acetyl-L-homoserine:hydrogen sulfide S-(3-amino-3-carboxypropyl)transferase (EC 2.5.1.49, 4.2.99.10, 4.2.99.8), encoded by Bcen2424_3688 or MetaCyc_GHR7_3760_MONOMER.
- acetate + L-cysteine zwitterion <-> O-acetyl-L-serine zwitterion + hydrogen sulfide in the intracellular. O3-acetyl-L-serine:hydrogen-sulfide 2-amino-2-carboxyethyltransferase (EC 2.5.1.47, 2.5.1.49, 2.5.1.65, 4.2.99.8), encoded by Bcen2424_1055 or Bcen2424_5905 or MetaCyc_GHR7_5985_MONOMER or MetaCyc_GHR7_1086_MONOMER.
- H(+) + S-sulfo-L-cysteine + acetate <-> trioxidosulfanidosulfate(1-) + O-acetyl-L-serine zwitterion in the intracellular. O3-Acetyl-L-serine acetate-lyase (adding hydrogen sulfide) (EC 2.5.1.47, 2.5.1.48), encoded by Bcen2424_1055 or MetaCyc_GHR7_5985_MONOMER or MetaCyc_GHR7_1086_MONOMER.
- pyruvate + trioxidosulfanidosulfate(1-) <-> 3-mercaptopyruvate + HSO(3)(-) in the intracellular. 3-Mercaptopyruvate:cyanide sulfurtransferase (EC 2.8.1.2), encoded by Bcen2424_3875.
- H(+) + thioredoxin + trioxidosulfanidosulfate(1-) + O-acetyl-L-homoserine zwitterion <-> homocysteine zwitterion + thioredoxin disulfide + acetate + HSO(3)(-) in the intracellular. O-acetyl-L-homoserine acetate-lyase (L-homocysteine forming) (EC 2.5.1.49), encoded by Bcen2424_3688.
- homocysteine zwitterion + betaine <-> N,N-dimethylglycine zwitterion + L-methionine zwitterion in the intracellular. Trimethylaminoacetate:L-homosysteine S-methyltransferase (EC 2.1.1.5), encoded by Bcen2424_2916 or Bcen2424_2917 or Bcen2424_5286.
- H2O + dioxygen + L-methionine zwitterion <-> NH4(+) + hydrogen peroxide + 4-methylthio-2-oxobutanoate in the intracellular. L-Methionine:oxygen oxidoreductase (deaminating) (EC 1.4.3.2), encoded by Bcen2424_2211 or Bcen2424_4350.
- H2O + L-cystine zwitterion <-> NH4(+) + pyruvate + 3-disulfanyl-L-alanine zwitterion in the intracellular. L-Cystine L-Cysteine-lyase (deaminating) (EC 4.4.1.1, 4.4.1.8), encoded by Bcen2424_1779 or Bcen2424_3263.
- H2O + L-cysteine zwitterion <-> H(+) + NH4(+) + pyruvate + hydrogen sulfide in the intracellular. L-Cysteine hydrogen-sulfide-lyase (deaminating; pyruvate-forming) (EC 4.1.99.1, 4.4.1.1, 4.4.1.8), encoded by Bcen2424_1779 or Bcen2424_3263.
- H(+) + H2O + O-succinyl-L-homoserinate(1-) <-> 2 H(+) + NH4(+) + 2-oxobutanoate + succinate(2-) in the intracellular. O-Succinyl-L-homoserine succinate-lyase (deaminating; 2-oxobutanoate-forming) (EC 2.5.1.48, 4.2.99.9), encoded by MetaCyc_GHR7_4040_MONOMER.
- H(+) + succinate(2-) + L-cystathionine dizwitterion <-> L-cysteine zwitterion + O-succinyl-L-homoserinate(1-) in the intracellular. O-Succinyl-L-homoserine succinate-lyase (adding cysteine) (EC 2.5.1.48, 4.2.99.9), encoded by MetaCyc_GHR7_4040_MONOMER.
- H(+) + 3-sulfino-L-alanine <-> dioxygen + L-cysteine zwitterion in the intracellular. L-Cysteine:oxygen oxidoreductase (EC 1.13.11.20), encoded by MetaCyc_GHR7_4333_MONOMER.
- homocysteine zwitterion + (S)-4,5-dihydroxypentane-2,3-dione <-> S-(5-deoxy-D-ribos-5-yl)-L-homocysteine zwitterion in the intracellular. S-(5-deoxy-D-ribos-5-yl)-L-homocysteine homocysteine-lyase [(4S)-4,5-dihydroxypentan-2,3-dione-forming] (EC 4.4.1.21), no gene assigned.
- adenine + S-(5-deoxy-D-ribos-5-yl)-L-homocysteine zwitterion <-> S-adenosyl-L-homocysteine + H2O in the intracellular. S-Adenosyl-L-homocysteine homocysteinylribohydrolase (EC 3.2.2.9), encoded by Bcen2424_1443 or MetaCyc_GHR7_1482_MONOMER.
- S-methyl-5-thio-alpha-D-ribose 1-phosphate(2-) <-> S-methyl-5-thio-D-ribulose 1-phosphate(2-) in the intracellular. 5-Methylthio-5-deoxy-D-ribose-1-phosphate ketol-isomerase (EC 5.3.1.23), no gene assigned.